modelSCE_HSA (edkerk/pcSecYeastSpecies): Reactions with no subsystem (part 100 of 132)
Organism: Saccharomyces cerevisiae S288C
21267 reactions and 874 genes.

18493. r_YGR292W_peptide_translation
   2342 H2O + 1171 ATP + 1171 GTP + 25 Ala-tRNA(Ala) + 26 Arg-tRNA(Arg) + 29 Asn-tRNA(Asn) + 45 Asp-tRNA(Asp) + 5 Cys-tRNA(Cys) + 17 Gln-tRNA(Gln) + 43 Glu-tRNA(Glu) + 37 Gly-tRNA(Gly) + 14 His-tRNA(His) + 35 Ile-tRNA(Ile) + 38 Leu-tRNA(Leu) + 46 Lys-tRNA(Lys) + 9 Met-tRNA(Met) + 41 Phe-tRNA(Phe) + 28 Pro-tRNA(Pro) + 44 Ser-tRNA(Ser) + 33 Thr-tRNA(Thr) + 20 Trp-tRNA(Trp) + 26 Tyr-tRNA(Tyr) + 24 Val-tRNA(Val) → 2342 H+ + 2342 phosphate + 1171 ADP + 1171 GDP + 25 tRNA(Ala) + 26 tRNA(Arg) + 29 tRNA(Asn) + 45 tRNA(Asp) + 5 tRNA(Cys) + 17 tRNA(Gln) + 43 tRNA(Glu) + 37 tRNA(Gly) + 14 tRNA(His) + 35 tRNA(Ile) + 38 tRNA(Leu) + 46 tRNA(Lys) + 9 tRNA(Met) + 41 tRNA(Phe) + 28 tRNA(Pro) + 44 tRNA(Ser) + 33 tRNA(Thr) + 20 tRNA(Trp) + 26 tRNA(Tyr) + 24 tRNA(Val) + YGR292W_peptide  (cytoplasm)

18494. r_YHL003C_peptide_translation
   1650 H2O + 825 ATP + 825 GTP + 21 Ala-tRNA(Ala) + 20 Arg-tRNA(Arg) + 15 Asn-tRNA(Asn) + 19 Asp-tRNA(Asp) + 5 Cys-tRNA(Cys) + 12 Gln-tRNA(Gln) + 18 Glu-tRNA(Glu) + 15 Gly-tRNA(Gly) + 9 His-tRNA(His) + 25 Ile-tRNA(Ile) + 46 Leu-tRNA(Leu) + 25 Lys-tRNA(Lys) + 14 Met-tRNA(Met) + 36 Phe-tRNA(Phe) + 12 Pro-tRNA(Pro) + 32 Ser-tRNA(Ser) + 21 Thr-tRNA(Thr) + 11 Trp-tRNA(Trp) + 24 Tyr-tRNA(Tyr) + 32 Val-tRNA(Val) → 1650 H+ + 1650 phosphate + 825 ADP + 825 GDP + 21 tRNA(Ala) + 20 tRNA(Arg) + 15 tRNA(Asn) + 19 tRNA(Asp) + 5 tRNA(Cys) + 12 tRNA(Gln) + 18 tRNA(Glu) + 15 tRNA(Gly) + 9 tRNA(His) + 25 tRNA(Ile) + 46 tRNA(Leu) + 25 tRNA(Lys) + 14 tRNA(Met) + 36 tRNA(Phe) + 12 tRNA(Pro) + 32 tRNA(Ser) + 21 tRNA(Thr) + 11 tRNA(Trp) + 24 tRNA(Tyr) + 32 tRNA(Val) + YHL003C_peptide  (cytoplasm)

18495. r_YHL011C_peptide_translation
   1286 H2O + 643 ATP + 643 GTP + 31 Ala-tRNA(Ala) + 21 Arg-tRNA(Arg) + 16 Asn-tRNA(Asn) + 23 Asp-tRNA(Asp) + 5 Cys-tRNA(Cys) + 6 Gln-tRNA(Gln) + 15 Glu-tRNA(Glu) + 15 Gly-tRNA(Gly) + 6 His-tRNA(His) + 32 Ile-tRNA(Ile) + 30 Leu-tRNA(Leu) + 20 Lys-tRNA(Lys) + 9 Met-tRNA(Met) + 8 Phe-tRNA(Phe) + 12 Pro-tRNA(Pro) + 23 Ser-tRNA(Ser) + 17 Thr-tRNA(Thr) + 6 Tyr-tRNA(Tyr) + 26 Val-tRNA(Val) → 1286 H+ + 1286 phosphate + 643 ADP + 643 GDP + 31 tRNA(Ala) + 21 tRNA(Arg) + 16 tRNA(Asn) + 23 tRNA(Asp) + 5 tRNA(Cys) + 6 tRNA(Gln) + 15 tRNA(Glu) + 15 tRNA(Gly) + 6 tRNA(His) + 32 tRNA(Ile) + 30 tRNA(Leu) + 20 tRNA(Lys) + 9 tRNA(Met) + 8 tRNA(Phe) + 12 tRNA(Pro) + 23 tRNA(Ser) + 17 tRNA(Thr) + 6 tRNA(Tyr) + 26 tRNA(Val) + YHL011C_peptide  (cytoplasm)

18496. r_YHL012W_peptide_translation
   1978 H2O + 989 ATP + 989 GTP + 10 Ala-tRNA(Ala) + 16 Arg-tRNA(Arg) + 37 Asn-tRNA(Asn) + 30 Asp-tRNA(Asp) + 8 Cys-tRNA(Cys) + 13 Gln-tRNA(Gln) + 34 Glu-tRNA(Glu) + 26 Gly-tRNA(Gly) + 9 His-tRNA(His) + 43 Ile-tRNA(Ile) + 61 Leu-tRNA(Leu) + 33 Lys-tRNA(Lys) + 8 Met-tRNA(Met) + 26 Phe-tRNA(Phe) + 16 Pro-tRNA(Pro) + 38 Ser-tRNA(Ser) + 30 Thr-tRNA(Thr) + 4 Trp-tRNA(Trp) + 15 Tyr-tRNA(Tyr) + 37 Val-tRNA(Val) → 1978 H+ + 1978 phosphate + 989 ADP + 989 GDP + 10 tRNA(Ala) + 16 tRNA(Arg) + 37 tRNA(Asn) + 30 tRNA(Asp) + 8 tRNA(Cys) + 13 tRNA(Gln) + 34 tRNA(Glu) + 26 tRNA(Gly) + 9 tRNA(His) + 43 tRNA(Ile) + 61 tRNA(Leu) + 33 tRNA(Lys) + 8 tRNA(Met) + 26 tRNA(Phe) + 16 tRNA(Pro) + 38 tRNA(Ser) + 30 tRNA(Thr) + 4 tRNA(Trp) + 15 tRNA(Tyr) + 37 tRNA(Val) + YHL012W_peptide  (cytoplasm)

18497. r_YHL016C_peptide_translation
   2946 H2O + 1473 ATP + 1473 GTP + 72 Ala-tRNA(Ala) + 17 Arg-tRNA(Arg) + 23 Asn-tRNA(Asn) + 28 Asp-tRNA(Asp) + 11 Cys-tRNA(Cys) + 20 Gln-tRNA(Gln) + 32 Glu-tRNA(Glu) + 55 Gly-tRNA(Gly) + 9 His-tRNA(His) + 57 Ile-tRNA(Ile) + 76 Leu-tRNA(Leu) + 32 Lys-tRNA(Lys) + 27 Met-tRNA(Met) + 39 Phe-tRNA(Phe) + 27 Pro-tRNA(Pro) + 53 Ser-tRNA(Ser) + 49 Thr-tRNA(Thr) + 12 Trp-tRNA(Trp) + 38 Tyr-tRNA(Tyr) + 59 Val-tRNA(Val) → 2946 H+ + 2946 phosphate + 1473 ADP + 1473 GDP + 72 tRNA(Ala) + 17 tRNA(Arg) + 23 tRNA(Asn) + 28 tRNA(Asp) + 11 tRNA(Cys) + 20 tRNA(Gln) + 32 tRNA(Glu) + 55 tRNA(Gly) + 9 tRNA(His) + 57 tRNA(Ile) + 76 tRNA(Leu) + 32 tRNA(Lys) + 27 tRNA(Met) + 39 tRNA(Phe) + 27 tRNA(Pro) + 53 tRNA(Ser) + 49 tRNA(Thr) + 12 tRNA(Trp) + 38 tRNA(Tyr) + 59 tRNA(Val) + YHL016C_peptide  (cytoplasm)

18498. r_YHL018W_peptide_translation
   486 H2O + 243 ATP + 243 GTP + 5 Ala-tRNA(Ala) + 7 Arg-tRNA(Arg) + 2 Asn-tRNA(Asn) + 9 Asp-tRNA(Asp) + Cys-tRNA(Cys) + 2 Gln-tRNA(Gln) + 6 Glu-tRNA(Glu) + 5 Gly-tRNA(Gly) + 8 His-tRNA(His) + 8 Ile-tRNA(Ile) + 12 Leu-tRNA(Leu) + 10 Lys-tRNA(Lys) + 5 Met-tRNA(Met) + 2 Phe-tRNA(Phe) + 4 Pro-tRNA(Pro) + 8 Ser-tRNA(Ser) + 13 Thr-tRNA(Thr) + 5 Trp-tRNA(Trp) + 3 Tyr-tRNA(Tyr) + 6 Val-tRNA(Val) → 486 H+ + 486 phosphate + 243 ADP + 243 GDP + 5 tRNA(Ala) + 7 tRNA(Arg) + 2 tRNA(Asn) + 9 tRNA(Asp) + tRNA(Cys) + 2 tRNA(Gln) + 6 tRNA(Glu) + 5 tRNA(Gly) + 8 tRNA(His) + 8 tRNA(Ile) + 12 tRNA(Leu) + 10 tRNA(Lys) + 5 tRNA(Met) + 2 tRNA(Phe) + 4 tRNA(Pro) + 8 tRNA(Ser) + 13 tRNA(Thr) + 5 tRNA(Trp) + 3 tRNA(Tyr) + 6 tRNA(Val) + YHL018W_peptide  (cytoplasm)

18499. r_YHL032C_peptide_translation
   2842 H2O + 1421 ATP + 1421 GTP + 48 Ala-tRNA(Ala) + 37 Arg-tRNA(Arg) + 26 Asn-tRNA(Asn) + 39 Asp-tRNA(Asp) + 12 Cys-tRNA(Cys) + 30 Gln-tRNA(Gln) + 42 Glu-tRNA(Glu) + 46 Gly-tRNA(Gly) + 13 His-tRNA(His) + 39 Ile-tRNA(Ile) + 65 Leu-tRNA(Leu) + 48 Lys-tRNA(Lys) + 18 Met-tRNA(Met) + 31 Phe-tRNA(Phe) + 34 Pro-tRNA(Pro) + 59 Ser-tRNA(Ser) + 39 Thr-tRNA(Thr) + 17 Trp-tRNA(Trp) + 21 Tyr-tRNA(Tyr) + 46 Val-tRNA(Val) → 2842 H+ + 2842 phosphate + 1421 ADP + 1421 GDP + 48 tRNA(Ala) + 37 tRNA(Arg) + 26 tRNA(Asn) + 39 tRNA(Asp) + 12 tRNA(Cys) + 30 tRNA(Gln) + 42 tRNA(Glu) + 46 tRNA(Gly) + 13 tRNA(His) + 39 tRNA(Ile) + 65 tRNA(Leu) + 48 tRNA(Lys) + 18 tRNA(Met) + 31 tRNA(Phe) + 34 tRNA(Pro) + 59 tRNA(Ser) + 39 tRNA(Thr) + 17 tRNA(Trp) + 21 tRNA(Tyr) + 46 tRNA(Val) + YHL032C_peptide  (cytoplasm)

18500. r_YHL036W_peptide_translation
   2190 H2O + 1095 ATP + 1095 GTP + 33 Ala-tRNA(Ala) + 13 Arg-tRNA(Arg) + 16 Asn-tRNA(Asn) + 13 Asp-tRNA(Asp) + 9 Cys-tRNA(Cys) + 9 Gln-tRNA(Gln) + 19 Glu-tRNA(Glu) + 40 Gly-tRNA(Gly) + 8 His-tRNA(His) + 47 Ile-tRNA(Ile) + 61 Leu-tRNA(Leu) + 28 Lys-tRNA(Lys) + 14 Met-tRNA(Met) + 51 Phe-tRNA(Phe) + 24 Pro-tRNA(Pro) + 52 Ser-tRNA(Ser) + 27 Thr-tRNA(Thr) + 10 Trp-tRNA(Trp) + 20 Tyr-tRNA(Tyr) + 53 Val-tRNA(Val) → 2190 H+ + 2190 phosphate + 1095 ADP + 1095 GDP + 33 tRNA(Ala) + 13 tRNA(Arg) + 16 tRNA(Asn) + 13 tRNA(Asp) + 9 tRNA(Cys) + 9 tRNA(Gln) + 19 tRNA(Glu) + 40 tRNA(Gly) + 8 tRNA(His) + 47 tRNA(Ile) + 61 tRNA(Leu) + 28 tRNA(Lys) + 14 tRNA(Met) + 51 tRNA(Phe) + 24 tRNA(Pro) + 52 tRNA(Ser) + 27 tRNA(Thr) + 10 tRNA(Trp) + 20 tRNA(Tyr) + 53 tRNA(Val) + YHL036W_peptide  (cytoplasm)

18501. r_YHR001W_A_peptide_translation
   314 H2O + 157 ATP + 157 GTP + 4 Ala-tRNA(Ala) + 2 Arg-tRNA(Arg) + 2 Asn-tRNA(Asn) + 3 Asp-tRNA(Asp) + Gln-tRNA(Gln) + 3 Glu-tRNA(Glu) + 7 Gly-tRNA(Gly) + 3 His-tRNA(His) + Ile-tRNA(Ile) + 13 Leu-tRNA(Leu) + 5 Lys-tRNA(Lys) + 4 Met-tRNA(Met) + 4 Phe-tRNA(Phe) + 7 Pro-tRNA(Pro) + 6 Ser-tRNA(Ser) + 7 Thr-tRNA(Thr) + 2 Trp-tRNA(Trp) + 3 Tyr-tRNA(Tyr) + Val-tRNA(Val) → 314 H+ + 314 phosphate + 157 ADP + 157 GDP + 4 tRNA(Ala) + 2 tRNA(Arg) + 2 tRNA(Asn) + 3 tRNA(Asp) + tRNA(Gln) + 3 tRNA(Glu) + 7 tRNA(Gly) + 3 tRNA(His) + tRNA(Ile) + 13 tRNA(Leu) + 5 tRNA(Lys) + 4 tRNA(Met) + 4 tRNA(Phe) + 7 tRNA(Pro) + 6 tRNA(Ser) + 7 tRNA(Thr) + 2 tRNA(Trp) + 3 tRNA(Tyr) + tRNA(Val) + YHR001W_A_peptide  (cytoplasm)

18502. r_YHR002W_peptide_translation
   1434 H2O + 717 ATP + 717 GTP + 24 Ala-tRNA(Ala) + 24 Arg-tRNA(Arg) + 11 Asn-tRNA(Asn) + 14 Asp-tRNA(Asp) + 5 Cys-tRNA(Cys) + 9 Gln-tRNA(Gln) + 16 Glu-tRNA(Glu) + 23 Gly-tRNA(Gly) + 11 His-tRNA(His) + 29 Ile-tRNA(Ile) + 30 Leu-tRNA(Leu) + 23 Lys-tRNA(Lys) + 7 Met-tRNA(Met) + 23 Phe-tRNA(Phe) + 16 Pro-tRNA(Pro) + 29 Ser-tRNA(Ser) + 18 Thr-tRNA(Thr) + 6 Trp-tRNA(Trp) + 18 Tyr-tRNA(Tyr) + 22 Val-tRNA(Val) → 1434 H+ + 1434 phosphate + 717 ADP + 717 GDP + 24 tRNA(Ala) + 24 tRNA(Arg) + 11 tRNA(Asn) + 14 tRNA(Asp) + 5 tRNA(Cys) + 9 tRNA(Gln) + 16 tRNA(Glu) + 23 tRNA(Gly) + 11 tRNA(His) + 29 tRNA(Ile) + 30 tRNA(Leu) + 23 tRNA(Lys) + 7 tRNA(Met) + 23 tRNA(Phe) + 16 tRNA(Pro) + 29 tRNA(Ser) + 18 tRNA(Thr) + 6 tRNA(Trp) + 18 tRNA(Tyr) + 22 tRNA(Val) + YHR002W_peptide  (cytoplasm)

18503. r_YHR007C_peptide_translation
   2126 H2O + 1063 ATP + 1063 GTP + 30 Ala-tRNA(Ala) + 25 Arg-tRNA(Arg) + 18 Asn-tRNA(Asn) + 25 Asp-tRNA(Asp) + 4 Cys-tRNA(Cys) + 17 Gln-tRNA(Gln) + 31 Glu-tRNA(Glu) + 34 Gly-tRNA(Gly) + 18 His-tRNA(His) + 33 Ile-tRNA(Ile) + 52 Leu-tRNA(Leu) + 37 Lys-tRNA(Lys) + 19 Met-tRNA(Met) + 27 Phe-tRNA(Phe) + 30 Pro-tRNA(Pro) + 32 Ser-tRNA(Ser) + 28 Thr-tRNA(Thr) + 7 Trp-tRNA(Trp) + 29 Tyr-tRNA(Tyr) + 35 Val-tRNA(Val) → 2126 H+ + 2126 phosphate + 1063 ADP + 1063 GDP + 30 tRNA(Ala) + 25 tRNA(Arg) + 18 tRNA(Asn) + 25 tRNA(Asp) + 4 tRNA(Cys) + 17 tRNA(Gln) + 31 tRNA(Glu) + 34 tRNA(Gly) + 18 tRNA(His) + 33 tRNA(Ile) + 52 tRNA(Leu) + 37 tRNA(Lys) + 19 tRNA(Met) + 27 tRNA(Phe) + 30 tRNA(Pro) + 32 tRNA(Ser) + 28 tRNA(Thr) + 7 tRNA(Trp) + 29 tRNA(Tyr) + 35 tRNA(Val) + YHR007C_peptide  (cytoplasm)

18504. r_YHR008C_peptide_translation
   938 H2O + 469 ATP + 469 GTP + 24 Ala-tRNA(Ala) + 5 Arg-tRNA(Arg) + 15 Asn-tRNA(Asn) + 11 Asp-tRNA(Asp) + Cys-tRNA(Cys) + 13 Gln-tRNA(Gln) + 11 Glu-tRNA(Glu) + 20 Gly-tRNA(Gly) + 6 His-tRNA(His) + 11 Ile-tRNA(Ile) + 23 Leu-tRNA(Leu) + 19 Lys-tRNA(Lys) + 3 Met-tRNA(Met) + 11 Phe-tRNA(Phe) + 9 Pro-tRNA(Pro) + 10 Ser-tRNA(Ser) + 16 Thr-tRNA(Thr) + 6 Trp-tRNA(Trp) + 8 Tyr-tRNA(Tyr) + 12 Val-tRNA(Val) → 938 H+ + 938 phosphate + 469 ADP + 469 GDP + 24 tRNA(Ala) + 5 tRNA(Arg) + 15 tRNA(Asn) + 11 tRNA(Asp) + tRNA(Cys) + 13 tRNA(Gln) + 11 tRNA(Glu) + 20 tRNA(Gly) + 6 tRNA(His) + 11 tRNA(Ile) + 23 tRNA(Leu) + 19 tRNA(Lys) + 3 tRNA(Met) + 11 tRNA(Phe) + 9 tRNA(Pro) + 10 tRNA(Ser) + 16 tRNA(Thr) + 6 tRNA(Trp) + 8 tRNA(Tyr) + 12 tRNA(Val) + YHR008C_peptide  (cytoplasm)

18505. r_YHR011W_peptide_translation
   1790 H2O + 895 ATP + 895 GTP + 32 Ala-tRNA(Ala) + 21 Arg-tRNA(Arg) + 27 Asn-tRNA(Asn) + 21 Asp-tRNA(Asp) + 8 Cys-tRNA(Cys) + 22 Gln-tRNA(Gln) + 33 Glu-tRNA(Glu) + 22 Gly-tRNA(Gly) + 4 His-tRNA(His) + 35 Ile-tRNA(Ile) + 42 Leu-tRNA(Leu) + 42 Lys-tRNA(Lys) + 11 Met-tRNA(Met) + 14 Phe-tRNA(Phe) + 19 Pro-tRNA(Pro) + 31 Ser-tRNA(Ser) + 22 Thr-tRNA(Thr) + 4 Trp-tRNA(Trp) + 15 Tyr-tRNA(Tyr) + 22 Val-tRNA(Val) → 1790 H+ + 1790 phosphate + 895 ADP + 895 GDP + 32 tRNA(Ala) + 21 tRNA(Arg) + 27 tRNA(Asn) + 21 tRNA(Asp) + 8 tRNA(Cys) + 22 tRNA(Gln) + 33 tRNA(Glu) + 22 tRNA(Gly) + 4 tRNA(His) + 35 tRNA(Ile) + 42 tRNA(Leu) + 42 tRNA(Lys) + 11 tRNA(Met) + 14 tRNA(Phe) + 19 tRNA(Pro) + 31 tRNA(Ser) + 22 tRNA(Thr) + 4 tRNA(Trp) + 15 tRNA(Tyr) + 22 tRNA(Val) + YHR011W_peptide  (cytoplasm)

18506. r_YHR013C_peptide_translation
   958 H2O + 479 ATP + 479 GTP + 14 Ala-tRNA(Ala) + 13 Arg-tRNA(Arg) + 16 Asn-tRNA(Asn) + 20 Asp-tRNA(Asp) + 2 Cys-tRNA(Cys) + 10 Gln-tRNA(Gln) + 22 Glu-tRNA(Glu) + 8 Gly-tRNA(Gly) + 7 His-tRNA(His) + 15 Ile-tRNA(Ile) + 28 Leu-tRNA(Leu) + 12 Lys-tRNA(Lys) + 11 Met-tRNA(Met) + 4 Phe-tRNA(Phe) + 8 Pro-tRNA(Pro) + 11 Ser-tRNA(Ser) + 13 Thr-tRNA(Thr) + Trp-tRNA(Trp) + 12 Tyr-tRNA(Tyr) + 12 Val-tRNA(Val) → 958 H+ + 958 phosphate + 479 ADP + 479 GDP + 14 tRNA(Ala) + 13 tRNA(Arg) + 16 tRNA(Asn) + 20 tRNA(Asp) + 2 tRNA(Cys) + 10 tRNA(Gln) + 22 tRNA(Glu) + 8 tRNA(Gly) + 7 tRNA(His) + 15 tRNA(Ile) + 28 tRNA(Leu) + 12 tRNA(Lys) + 11 tRNA(Met) + 4 tRNA(Phe) + 8 tRNA(Pro) + 11 tRNA(Ser) + 13 tRNA(Thr) + tRNA(Trp) + 12 tRNA(Tyr) + 12 tRNA(Val) + YHR013C_peptide  (cytoplasm)

18507. r_YHR018C_peptide_translation
   1858 H2O + 929 ATP + 929 GTP + 31 Ala-tRNA(Ala) + 25 Arg-tRNA(Arg) + 14 Asn-tRNA(Asn) + 34 Asp-tRNA(Asp) + 4 Cys-tRNA(Cys) + 16 Gln-tRNA(Gln) + 32 Glu-tRNA(Glu) + 39 Gly-tRNA(Gly) + 13 His-tRNA(His) + 24 Ile-tRNA(Ile) + 57 Leu-tRNA(Leu) + 27 Lys-tRNA(Lys) + 14 Met-tRNA(Met) + 20 Phe-tRNA(Phe) + 12 Pro-tRNA(Pro) + 27 Ser-tRNA(Ser) + 32 Thr-tRNA(Thr) + 5 Trp-tRNA(Trp) + 16 Tyr-tRNA(Tyr) + 22 Val-tRNA(Val) → 1858 H+ + 1858 phosphate + 929 ADP + 929 GDP + 31 tRNA(Ala) + 25 tRNA(Arg) + 14 tRNA(Asn) + 34 tRNA(Asp) + 4 tRNA(Cys) + 16 tRNA(Gln) + 32 tRNA(Glu) + 39 tRNA(Gly) + 13 tRNA(His) + 24 tRNA(Ile) + 57 tRNA(Leu) + 27 tRNA(Lys) + 14 tRNA(Met) + 20 tRNA(Phe) + 12 tRNA(Pro) + 27 tRNA(Ser) + 32 tRNA(Thr) + 5 tRNA(Trp) + 16 tRNA(Tyr) + 22 tRNA(Val) + YHR018C_peptide  (cytoplasm)

18508. r_YHR019C_peptide_translation
   2222 H2O + 1111 ATP + 1111 GTP + 41 Ala-tRNA(Ala) + 27 Arg-tRNA(Arg) + 12 Asn-tRNA(Asn) + 37 Asp-tRNA(Asp) + 9 Cys-tRNA(Cys) + 24 Gln-tRNA(Gln) + 44 Glu-tRNA(Glu) + 37 Gly-tRNA(Gly) + 10 His-tRNA(His) + 28 Ile-tRNA(Ile) + 54 Leu-tRNA(Leu) + 43 Lys-tRNA(Lys) + 12 Met-tRNA(Met) + 22 Phe-tRNA(Phe) + 22 Pro-tRNA(Pro) + 35 Ser-tRNA(Ser) + 36 Thr-tRNA(Thr) + 4 Trp-tRNA(Trp) + 23 Tyr-tRNA(Tyr) + 35 Val-tRNA(Val) → 2222 H+ + 2222 phosphate + 1111 ADP + 1111 GDP + 41 tRNA(Ala) + 27 tRNA(Arg) + 12 tRNA(Asn) + 37 tRNA(Asp) + 9 tRNA(Cys) + 24 tRNA(Gln) + 44 tRNA(Glu) + 37 tRNA(Gly) + 10 tRNA(His) + 28 tRNA(Ile) + 54 tRNA(Leu) + 43 tRNA(Lys) + 12 tRNA(Met) + 22 tRNA(Phe) + 22 tRNA(Pro) + 35 tRNA(Ser) + 36 tRNA(Thr) + 4 tRNA(Trp) + 23 tRNA(Tyr) + 35 tRNA(Val) + YHR019C_peptide  (cytoplasm)

18509. r_YHR020W_peptide_translation
   2758 H2O + 1379 ATP + 1379 GTP + 54 Ala-tRNA(Ala) + 26 Arg-tRNA(Arg) + 25 Asn-tRNA(Asn) + 38 Asp-tRNA(Asp) + 9 Cys-tRNA(Cys) + 31 Gln-tRNA(Gln) + 56 Glu-tRNA(Glu) + 39 Gly-tRNA(Gly) + 13 His-tRNA(His) + 38 Ile-tRNA(Ile) + 48 Leu-tRNA(Leu) + 60 Lys-tRNA(Lys) + 15 Met-tRNA(Met) + 32 Phe-tRNA(Phe) + 37 Pro-tRNA(Pro) + 47 Ser-tRNA(Ser) + 33 Thr-tRNA(Thr) + 12 Trp-tRNA(Trp) + 21 Tyr-tRNA(Tyr) + 55 Val-tRNA(Val) → 2758 H+ + 2758 phosphate + 1379 ADP + 1379 GDP + 54 tRNA(Ala) + 26 tRNA(Arg) + 25 tRNA(Asn) + 38 tRNA(Asp) + 9 tRNA(Cys) + 31 tRNA(Gln) + 56 tRNA(Glu) + 39 tRNA(Gly) + 13 tRNA(His) + 38 tRNA(Ile) + 48 tRNA(Leu) + 60 tRNA(Lys) + 15 tRNA(Met) + 32 tRNA(Phe) + 37 tRNA(Pro) + 47 tRNA(Ser) + 33 tRNA(Thr) + 12 tRNA(Trp) + 21 tRNA(Tyr) + 55 tRNA(Val) + YHR020W_peptide  (cytoplasm)

18510. r_YHR025W_peptide_translation
   1434 H2O + 717 ATP + 717 GTP + 27 Ala-tRNA(Ala) + 17 Arg-tRNA(Arg) + 17 Asn-tRNA(Asn) + 17 Asp-tRNA(Asp) + 8 Cys-tRNA(Cys) + 14 Gln-tRNA(Gln) + 20 Glu-tRNA(Glu) + 28 Gly-tRNA(Gly) + 4 His-tRNA(His) + 24 Ile-tRNA(Ile) + 40 Leu-tRNA(Leu) + 13 Lys-tRNA(Lys) + 8 Met-tRNA(Met) + 10 Phe-tRNA(Phe) + 29 Pro-tRNA(Pro) + 24 Ser-tRNA(Ser) + 22 Thr-tRNA(Thr) + 2 Trp-tRNA(Trp) + 11 Tyr-tRNA(Tyr) + 23 Val-tRNA(Val) → 1434 H+ + 1434 phosphate + 717 ADP + 717 GDP + 27 tRNA(Ala) + 17 tRNA(Arg) + 17 tRNA(Asn) + 17 tRNA(Asp) + 8 tRNA(Cys) + 14 tRNA(Gln) + 20 tRNA(Glu) + 28 tRNA(Gly) + 4 tRNA(His) + 24 tRNA(Ile) + 40 tRNA(Leu) + 13 tRNA(Lys) + 8 tRNA(Met) + 10 tRNA(Phe) + 29 tRNA(Pro) + 24 tRNA(Ser) + 22 tRNA(Thr) + 2 tRNA(Trp) + 11 tRNA(Tyr) + 23 tRNA(Val) + YHR025W_peptide  (cytoplasm)

18511. r_YHR026W_peptide_translation
   858 H2O + 429 ATP + 429 GTP + 21 Ala-tRNA(Ala) + 3 Arg-tRNA(Arg) + 7 Asn-tRNA(Asn) + 6 Asp-tRNA(Asp) + 3 Cys-tRNA(Cys) + Gln-tRNA(Gln) + 5 Glu-tRNA(Glu) + 24 Gly-tRNA(Gly) + 2 His-tRNA(His) + 25 Ile-tRNA(Ile) + 25 Leu-tRNA(Leu) + 10 Lys-tRNA(Lys) + 7 Met-tRNA(Met) + 13 Phe-tRNA(Phe) + 2 Pro-tRNA(Pro) + 20 Ser-tRNA(Ser) + 11 Thr-tRNA(Thr) + 3 Trp-tRNA(Trp) + 9 Tyr-tRNA(Tyr) + 17 Val-tRNA(Val) → 858 H+ + 858 phosphate + 429 ADP + 429 GDP + 21 tRNA(Ala) + 3 tRNA(Arg) + 7 tRNA(Asn) + 6 tRNA(Asp) + 3 tRNA(Cys) + tRNA(Gln) + 5 tRNA(Glu) + 24 tRNA(Gly) + 2 tRNA(His) + 25 tRNA(Ile) + 25 tRNA(Leu) + 10 tRNA(Lys) + 7 tRNA(Met) + 13 tRNA(Phe) + 2 tRNA(Pro) + 20 tRNA(Ser) + 11 tRNA(Thr) + 3 tRNA(Trp) + 9 tRNA(Tyr) + 17 tRNA(Val) + YHR026W_peptide  (cytoplasm)

18512. r_YHR037W_peptide_translation
   2306 H2O + 1153 ATP + 1153 GTP + 47 Ala-tRNA(Ala) + 21 Arg-tRNA(Arg) + 31 Asn-tRNA(Asn) + 34 Asp-tRNA(Asp) + 5 Cys-tRNA(Cys) + 23 Gln-tRNA(Gln) + 31 Glu-tRNA(Glu) + 39 Gly-tRNA(Gly) + 9 His-tRNA(His) + 34 Ile-tRNA(Ile) + 44 Leu-tRNA(Leu) + 42 Lys-tRNA(Lys) + 13 Met-tRNA(Met) + 34 Phe-tRNA(Phe) + 30 Pro-tRNA(Pro) + 41 Ser-tRNA(Ser) + 28 Thr-tRNA(Thr) + 6 Trp-tRNA(Trp) + 29 Tyr-tRNA(Tyr) + 35 Val-tRNA(Val) → 2306 H+ + 2306 phosphate + 1153 ADP + 1153 GDP + 47 tRNA(Ala) + 21 tRNA(Arg) + 31 tRNA(Asn) + 34 tRNA(Asp) + 5 tRNA(Cys) + 23 tRNA(Gln) + 31 tRNA(Glu) + 39 tRNA(Gly) + 9 tRNA(His) + 34 tRNA(Ile) + 44 tRNA(Leu) + 42 tRNA(Lys) + 13 tRNA(Met) + 34 tRNA(Phe) + 30 tRNA(Pro) + 41 tRNA(Ser) + 28 tRNA(Thr) + 6 tRNA(Trp) + 29 tRNA(Tyr) + 35 tRNA(Val) + YHR037W_peptide  (cytoplasm)

18513. r_YHR039C_A_peptide_translation
   462 H2O + 231 ATP + 231 GTP + 14 Ala-tRNA(Ala) + 2 Arg-tRNA(Arg) + 3 Asn-tRNA(Asn) + 6 Asp-tRNA(Asp) + 7 Gln-tRNA(Gln) + 15 Glu-tRNA(Glu) + 6 Gly-tRNA(Gly) + 2 His-tRNA(His) + 10 Ile-tRNA(Ile) + 8 Leu-tRNA(Leu) + 22 Lys-tRNA(Lys) + 2 Met-tRNA(Met) + Phe-tRNA(Phe) + Pro-tRNA(Pro) + 4 Ser-tRNA(Ser) + 3 Thr-tRNA(Thr) + 2 Tyr-tRNA(Tyr) + 7 Val-tRNA(Val) → 462 H+ + 462 phosphate + 231 ADP + 231 GDP + 14 tRNA(Ala) + 2 tRNA(Arg) + 3 tRNA(Asn) + 6 tRNA(Asp) + 7 tRNA(Gln) + 15 tRNA(Glu) + 6 tRNA(Gly) + 2 tRNA(His) + 10 tRNA(Ile) + 8 tRNA(Leu) + 22 tRNA(Lys) + 2 tRNA(Met) + tRNA(Phe) + tRNA(Pro) + 4 tRNA(Ser) + 3 tRNA(Thr) + 2 tRNA(Tyr) + 7 tRNA(Val) + YHR039C_A_peptide  (cytoplasm)

18514. r_YHR042W_peptide_translation
   2770 H2O + 1385 ATP + 1385 GTP + 48 Ala-tRNA(Ala) + 21 Arg-tRNA(Arg) + 44 Asn-tRNA(Asn) + 47 Asp-tRNA(Asp) + 4 Cys-tRNA(Cys) + 22 Gln-tRNA(Gln) + 42 Glu-tRNA(Glu) + 43 Gly-tRNA(Gly) + 12 His-tRNA(His) + 37 Ile-tRNA(Ile) + 66 Leu-tRNA(Leu) + 44 Lys-tRNA(Lys) + 14 Met-tRNA(Met) + 37 Phe-tRNA(Phe) + 36 Pro-tRNA(Pro) + 54 Ser-tRNA(Ser) + 38 Thr-tRNA(Thr) + 5 Trp-tRNA(Trp) + 27 Tyr-tRNA(Tyr) + 51 Val-tRNA(Val) → 2770 H+ + 2770 phosphate + 1385 ADP + 1385 GDP + 48 tRNA(Ala) + 21 tRNA(Arg) + 44 tRNA(Asn) + 47 tRNA(Asp) + 4 tRNA(Cys) + 22 tRNA(Gln) + 42 tRNA(Glu) + 43 tRNA(Gly) + 12 tRNA(His) + 37 tRNA(Ile) + 66 tRNA(Leu) + 44 tRNA(Lys) + 14 tRNA(Met) + 37 tRNA(Phe) + 36 tRNA(Pro) + 54 tRNA(Ser) + 38 tRNA(Thr) + 5 tRNA(Trp) + 27 tRNA(Tyr) + 51 tRNA(Val) + YHR042W_peptide  (cytoplasm)

18515. r_YHR043C_peptide_translation
   990 H2O + 495 ATP + 495 GTP + 16 Ala-tRNA(Ala) + 7 Arg-tRNA(Arg) + 11 Asn-tRNA(Asn) + 22 Asp-tRNA(Asp) + 3 Cys-tRNA(Cys) + 9 Gln-tRNA(Gln) + 11 Glu-tRNA(Glu) + 17 Gly-tRNA(Gly) + 3 His-tRNA(His) + 10 Ile-tRNA(Ile) + 25 Leu-tRNA(Leu) + 22 Lys-tRNA(Lys) + 6 Met-tRNA(Met) + 11 Phe-tRNA(Phe) + 11 Pro-tRNA(Pro) + 15 Ser-tRNA(Ser) + 16 Thr-tRNA(Thr) + 3 Trp-tRNA(Trp) + 6 Tyr-tRNA(Tyr) + 23 Val-tRNA(Val) → 990 H+ + 990 phosphate + 495 ADP + 495 GDP + 16 tRNA(Ala) + 7 tRNA(Arg) + 11 tRNA(Asn) + 22 tRNA(Asp) + 3 tRNA(Cys) + 9 tRNA(Gln) + 11 tRNA(Glu) + 17 tRNA(Gly) + 3 tRNA(His) + 10 tRNA(Ile) + 25 tRNA(Leu) + 22 tRNA(Lys) + 6 tRNA(Met) + 11 tRNA(Phe) + 11 tRNA(Pro) + 15 tRNA(Ser) + 16 tRNA(Thr) + 3 tRNA(Trp) + 6 tRNA(Tyr) + 23 tRNA(Val) + YHR043C_peptide  (cytoplasm)

18516. r_YHR044C_peptide_translation
   990 H2O + 495 ATP + 495 GTP + 19 Ala-tRNA(Ala) + 8 Arg-tRNA(Arg) + 9 Asn-tRNA(Asn) + 21 Asp-tRNA(Asp) + 3 Cys-tRNA(Cys) + 7 Gln-tRNA(Gln) + 13 Glu-tRNA(Glu) + 17 Gly-tRNA(Gly) + 3 His-tRNA(His) + 11 Ile-tRNA(Ile) + 26 Leu-tRNA(Leu) + 20 Lys-tRNA(Lys) + 3 Met-tRNA(Met) + 11 Phe-tRNA(Phe) + 10 Pro-tRNA(Pro) + 15 Ser-tRNA(Ser) + 17 Thr-tRNA(Thr) + 3 Trp-tRNA(Trp) + 8 Tyr-tRNA(Tyr) + 23 Val-tRNA(Val) → 990 H+ + 990 phosphate + 495 ADP + 495 GDP + 19 tRNA(Ala) + 8 tRNA(Arg) + 9 tRNA(Asn) + 21 tRNA(Asp) + 3 tRNA(Cys) + 7 tRNA(Gln) + 13 tRNA(Glu) + 17 tRNA(Gly) + 3 tRNA(His) + 11 tRNA(Ile) + 26 tRNA(Leu) + 20 tRNA(Lys) + 3 tRNA(Met) + 11 tRNA(Phe) + 10 tRNA(Pro) + 15 tRNA(Ser) + 17 tRNA(Thr) + 3 tRNA(Trp) + 8 tRNA(Tyr) + 23 tRNA(Val) + YHR044C_peptide  (cytoplasm)

18517. r_YHR046C_peptide_translation
   1186 H2O + 593 ATP + 593 GTP + 13 Ala-tRNA(Ala) + 7 Arg-tRNA(Arg) + 15 Asn-tRNA(Asn) + 22 Asp-tRNA(Asp) + 7 Cys-tRNA(Cys) + 6 Gln-tRNA(Gln) + 16 Glu-tRNA(Glu) + 26 Gly-tRNA(Gly) + 4 His-tRNA(His) + 20 Ile-tRNA(Ile) + 20 Leu-tRNA(Leu) + 23 Lys-tRNA(Lys) + 8 Met-tRNA(Met) + 11 Phe-tRNA(Phe) + 9 Pro-tRNA(Pro) + 23 Ser-tRNA(Ser) + 21 Thr-tRNA(Thr) + 6 Trp-tRNA(Trp) + 15 Tyr-tRNA(Tyr) + 24 Val-tRNA(Val) → 1186 H+ + 1186 phosphate + 593 ADP + 593 GDP + 13 tRNA(Ala) + 7 tRNA(Arg) + 15 tRNA(Asn) + 22 tRNA(Asp) + 7 tRNA(Cys) + 6 tRNA(Gln) + 16 tRNA(Glu) + 26 tRNA(Gly) + 4 tRNA(His) + 20 tRNA(Ile) + 20 tRNA(Leu) + 23 tRNA(Lys) + 8 tRNA(Met) + 11 tRNA(Phe) + 9 tRNA(Pro) + 23 tRNA(Ser) + 21 tRNA(Thr) + 6 tRNA(Trp) + 15 tRNA(Tyr) + 24 tRNA(Val) + YHR046C_peptide  (cytoplasm)

18518. r_YHR051W_peptide_translation
   598 H2O + 299 ATP + 299 GTP + 15 Ala-tRNA(Ala) + 14 Arg-tRNA(Arg) + 7 Asn-tRNA(Asn) + 9 Asp-tRNA(Asp) + Cys-tRNA(Cys) + 4 Gln-tRNA(Gln) + 16 Glu-tRNA(Glu) + 2 Gly-tRNA(Gly) + 2 His-tRNA(His) + 5 Ile-tRNA(Ile) + 15 Leu-tRNA(Leu) + 9 Lys-tRNA(Lys) + 2 Met-tRNA(Met) + 9 Phe-tRNA(Phe) + 7 Pro-tRNA(Pro) + 7 Ser-tRNA(Ser) + 7 Thr-tRNA(Thr) + 8 Tyr-tRNA(Tyr) + 10 Val-tRNA(Val) → 598 H+ + 598 phosphate + 299 ADP + 299 GDP + 15 tRNA(Ala) + 14 tRNA(Arg) + 7 tRNA(Asn) + 9 tRNA(Asp) + tRNA(Cys) + 4 tRNA(Gln) + 16 tRNA(Glu) + 2 tRNA(Gly) + 2 tRNA(His) + 5 tRNA(Ile) + 15 tRNA(Leu) + 9 tRNA(Lys) + 2 tRNA(Met) + 9 tRNA(Phe) + 7 tRNA(Pro) + 7 tRNA(Ser) + 7 tRNA(Thr) + 8 tRNA(Tyr) + 10 tRNA(Val) + YHR051W_peptide  (cytoplasm)

18519. r_YHR063C_peptide_translation
   1522 H2O + 761 ATP + 761 GTP + 22 Ala-tRNA(Ala) + 17 Arg-tRNA(Arg) + 28 Asn-tRNA(Asn) + 17 Asp-tRNA(Asp) + 9 Cys-tRNA(Cys) + 13 Gln-tRNA(Gln) + 27 Glu-tRNA(Glu) + 21 Gly-tRNA(Gly) + 7 His-tRNA(His) + 25 Ile-tRNA(Ile) + 40 Leu-tRNA(Leu) + 24 Lys-tRNA(Lys) + 12 Met-tRNA(Met) + 16 Phe-tRNA(Phe) + 16 Pro-tRNA(Pro) + 21 Ser-tRNA(Ser) + 23 Thr-tRNA(Thr) + 3 Trp-tRNA(Trp) + 13 Tyr-tRNA(Tyr) + 26 Val-tRNA(Val) → 1522 H+ + 1522 phosphate + 761 ADP + 761 GDP + 22 tRNA(Ala) + 17 tRNA(Arg) + 28 tRNA(Asn) + 17 tRNA(Asp) + 9 tRNA(Cys) + 13 tRNA(Gln) + 27 tRNA(Glu) + 21 tRNA(Gly) + 7 tRNA(His) + 25 tRNA(Ile) + 40 tRNA(Leu) + 24 tRNA(Lys) + 12 tRNA(Met) + 16 tRNA(Phe) + 16 tRNA(Pro) + 21 tRNA(Ser) + 23 tRNA(Thr) + 3 tRNA(Trp) + 13 tRNA(Tyr) + 26 tRNA(Val) + YHR063C_peptide  (cytoplasm)

18520. r_YHR067W_peptide_translation
   1126 H2O + 563 ATP + 563 GTP + 8 Ala-tRNA(Ala) + 20 Arg-tRNA(Arg) + 13 Asn-tRNA(Asn) + 15 Asp-tRNA(Asp) + 7 Cys-tRNA(Cys) + 16 Gln-tRNA(Gln) + 15 Glu-tRNA(Glu) + 10 Gly-tRNA(Gly) + 7 His-tRNA(His) + 16 Ile-tRNA(Ile) + 29 Leu-tRNA(Leu) + 17 Lys-tRNA(Lys) + 10 Met-tRNA(Met) + 13 Phe-tRNA(Phe) + 15 Pro-tRNA(Pro) + 20 Ser-tRNA(Ser) + 13 Thr-tRNA(Thr) + 3 Trp-tRNA(Trp) + 17 Tyr-tRNA(Tyr) + 17 Val-tRNA(Val) → 1126 H+ + 1126 phosphate + 563 ADP + 563 GDP + 8 tRNA(Ala) + 20 tRNA(Arg) + 13 tRNA(Asn) + 15 tRNA(Asp) + 7 tRNA(Cys) + 16 tRNA(Gln) + 15 tRNA(Glu) + 10 tRNA(Gly) + 7 tRNA(His) + 16 tRNA(Ile) + 29 tRNA(Leu) + 17 tRNA(Lys) + 10 tRNA(Met) + 13 tRNA(Phe) + 15 tRNA(Pro) + 20 tRNA(Ser) + 13 tRNA(Thr) + 3 tRNA(Trp) + 17 tRNA(Tyr) + 17 tRNA(Val) + YHR067W_peptide  (cytoplasm)

18521. r_YHR068W_peptide_translation
   1554 H2O + 777 ATP + 777 GTP + 31 Ala-tRNA(Ala) + 13 Arg-tRNA(Arg) + 15 Asn-tRNA(Asn) + 31 Asp-tRNA(Asp) + 7 Cys-tRNA(Cys) + 10 Gln-tRNA(Gln) + 24 Glu-tRNA(Glu) + 29 Gly-tRNA(Gly) + 8 His-tRNA(His) + 30 Ile-tRNA(Ile) + 29 Leu-tRNA(Leu) + 33 Lys-tRNA(Lys) + 16 Met-tRNA(Met) + 13 Phe-tRNA(Phe) + 15 Pro-tRNA(Pro) + 25 Ser-tRNA(Ser) + 17 Thr-tRNA(Thr) + 5 Trp-tRNA(Trp) + 12 Tyr-tRNA(Tyr) + 25 Val-tRNA(Val) → 1554 H+ + 1554 phosphate + 777 ADP + 777 GDP + 31 tRNA(Ala) + 13 tRNA(Arg) + 15 tRNA(Asn) + 31 tRNA(Asp) + 7 tRNA(Cys) + 10 tRNA(Gln) + 24 tRNA(Glu) + 29 tRNA(Gly) + 8 tRNA(His) + 30 tRNA(Ile) + 29 tRNA(Leu) + 33 tRNA(Lys) + 16 tRNA(Met) + 13 tRNA(Phe) + 15 tRNA(Pro) + 25 tRNA(Ser) + 17 tRNA(Thr) + 5 tRNA(Trp) + 12 tRNA(Tyr) + 25 tRNA(Val) + YHR068W_peptide  (cytoplasm)

18522. r_YHR072W_peptide_translation
   2930 H2O + 1465 ATP + 1465 GTP + 45 Ala-tRNA(Ala) + 31 Arg-tRNA(Arg) + 28 Asn-tRNA(Asn) + 30 Asp-tRNA(Asp) + 15 Cys-tRNA(Cys) + 21 Gln-tRNA(Gln) + 51 Glu-tRNA(Glu) + 48 Gly-tRNA(Gly) + 20 His-tRNA(His) + 42 Ile-tRNA(Ile) + 66 Leu-tRNA(Leu) + 41 Lys-tRNA(Lys) + 16 Met-tRNA(Met) + 42 Phe-tRNA(Phe) + 41 Pro-tRNA(Pro) + 51 Ser-tRNA(Ser) + 43 Thr-tRNA(Thr) + 17 Trp-tRNA(Trp) + 40 Tyr-tRNA(Tyr) + 44 Val-tRNA(Val) → 2930 H+ + 2930 phosphate + 1465 ADP + 1465 GDP + 45 tRNA(Ala) + 31 tRNA(Arg) + 28 tRNA(Asn) + 30 tRNA(Asp) + 15 tRNA(Cys) + 21 tRNA(Gln) + 51 tRNA(Glu) + 48 tRNA(Gly) + 20 tRNA(His) + 42 tRNA(Ile) + 66 tRNA(Leu) + 41 tRNA(Lys) + 16 tRNA(Met) + 42 tRNA(Phe) + 41 tRNA(Pro) + 51 tRNA(Ser) + 43 tRNA(Thr) + 17 tRNA(Trp) + 40 tRNA(Tyr) + 44 tRNA(Val) + YHR072W_peptide  (cytoplasm)

18523. r_YHR074W_peptide_translation
   2862 H2O + 1431 ATP + 1431 GTP + 42 Ala-tRNA(Ala) + 42 Arg-tRNA(Arg) + 32 Asn-tRNA(Asn) + 44 Asp-tRNA(Asp) + 19 Cys-tRNA(Cys) + 24 Gln-tRNA(Gln) + 43 Glu-tRNA(Glu) + 47 Gly-tRNA(Gly) + 16 His-tRNA(His) + 50 Ile-tRNA(Ile) + 73 Leu-tRNA(Leu) + 37 Lys-tRNA(Lys) + 22 Met-tRNA(Met) + 30 Phe-tRNA(Phe) + 34 Pro-tRNA(Pro) + 49 Ser-tRNA(Ser) + 35 Thr-tRNA(Thr) + 10 Trp-tRNA(Trp) + 25 Tyr-tRNA(Tyr) + 41 Val-tRNA(Val) → 2862 H+ + 2862 phosphate + 1431 ADP + 1431 GDP + 42 tRNA(Ala) + 42 tRNA(Arg) + 32 tRNA(Asn) + 44 tRNA(Asp) + 19 tRNA(Cys) + 24 tRNA(Gln) + 43 tRNA(Glu) + 47 tRNA(Gly) + 16 tRNA(His) + 50 tRNA(Ile) + 73 tRNA(Leu) + 37 tRNA(Lys) + 22 tRNA(Met) + 30 tRNA(Phe) + 34 tRNA(Pro) + 49 tRNA(Ser) + 35 tRNA(Thr) + 10 tRNA(Trp) + 25 tRNA(Tyr) + 41 tRNA(Val) + YHR074W_peptide  (cytoplasm)

18524. r_YHR079C_peptide_translation
   4466 H2O + 2233 ATP + 2233 GTP + 40 Ala-tRNA(Ala) + 60 Arg-tRNA(Arg) + 69 Asn-tRNA(Asn) + 72 Asp-tRNA(Asp) + 14 Cys-tRNA(Cys) + 33 Gln-tRNA(Gln) + 72 Glu-tRNA(Glu) + 54 Gly-tRNA(Gly) + 25 His-tRNA(His) + 80 Ile-tRNA(Ile) + 124 Leu-tRNA(Leu) + 72 Lys-tRNA(Lys) + 27 Met-tRNA(Met) + 52 Phe-tRNA(Phe) + 54 Pro-tRNA(Pro) + 114 Ser-tRNA(Ser) + 49 Thr-tRNA(Thr) + 8 Trp-tRNA(Trp) + 39 Tyr-tRNA(Tyr) + 58 Val-tRNA(Val) → 4466 H+ + 4466 phosphate + 2233 ADP + 2233 GDP + 40 tRNA(Ala) + 60 tRNA(Arg) + 69 tRNA(Asn) + 72 tRNA(Asp) + 14 tRNA(Cys) + 33 tRNA(Gln) + 72 tRNA(Glu) + 54 tRNA(Gly) + 25 tRNA(His) + 80 tRNA(Ile) + 124 tRNA(Leu) + 72 tRNA(Lys) + 27 tRNA(Met) + 52 tRNA(Phe) + 54 tRNA(Pro) + 114 tRNA(Ser) + 49 tRNA(Thr) + 8 tRNA(Trp) + 39 tRNA(Tyr) + 58 tRNA(Val) + YHR079C_peptide  (cytoplasm)

18525. r_YHR091C_peptide_translation
   2578 H2O + 1289 ATP + 1289 GTP + 32 Ala-tRNA(Ala) + 37 Arg-tRNA(Arg) + 38 Asn-tRNA(Asn) + 37 Asp-tRNA(Asp) + 6 Cys-tRNA(Cys) + 32 Gln-tRNA(Gln) + 27 Glu-tRNA(Glu) + 37 Gly-tRNA(Gly) + 15 His-tRNA(His) + 46 Ile-tRNA(Ile) + 66 Leu-tRNA(Leu) + 47 Lys-tRNA(Lys) + 21 Met-tRNA(Met) + 33 Phe-tRNA(Phe) + 22 Pro-tRNA(Pro) + 51 Ser-tRNA(Ser) + 25 Thr-tRNA(Thr) + 8 Trp-tRNA(Trp) + 24 Tyr-tRNA(Tyr) + 40 Val-tRNA(Val) → 2578 H+ + 2578 phosphate + 1289 ADP + 1289 GDP + 32 tRNA(Ala) + 37 tRNA(Arg) + 38 tRNA(Asn) + 37 tRNA(Asp) + 6 tRNA(Cys) + 32 tRNA(Gln) + 27 tRNA(Glu) + 37 tRNA(Gly) + 15 tRNA(His) + 46 tRNA(Ile) + 66 tRNA(Leu) + 47 tRNA(Lys) + 21 tRNA(Met) + 33 tRNA(Phe) + 22 tRNA(Pro) + 51 tRNA(Ser) + 25 tRNA(Thr) + 8 tRNA(Trp) + 24 tRNA(Tyr) + 40 tRNA(Val) + YHR091C_peptide  (cytoplasm)

18526. r_YHR092C_peptide_translation
   2310 H2O + 1155 ATP + 1155 GTP + 41 Ala-tRNA(Ala) + 18 Arg-tRNA(Arg) + 22 Asn-tRNA(Asn) + 21 Asp-tRNA(Asp) + 13 Cys-tRNA(Cys) + 14 Gln-tRNA(Gln) + 28 Glu-tRNA(Glu) + 53 Gly-tRNA(Gly) + 5 His-tRNA(His) + 43 Ile-tRNA(Ile) + 39 Leu-tRNA(Leu) + 29 Lys-tRNA(Lys) + 21 Met-tRNA(Met) + 42 Phe-tRNA(Phe) + 22 Pro-tRNA(Pro) + 40 Ser-tRNA(Ser) + 36 Thr-tRNA(Thr) + 13 Trp-tRNA(Trp) + 26 Tyr-tRNA(Tyr) + 51 Val-tRNA(Val) → 2310 H+ + 2310 phosphate + 1155 ADP + 1155 GDP + 41 tRNA(Ala) + 18 tRNA(Arg) + 22 tRNA(Asn) + 21 tRNA(Asp) + 13 tRNA(Cys) + 14 tRNA(Gln) + 28 tRNA(Glu) + 53 tRNA(Gly) + 5 tRNA(His) + 43 tRNA(Ile) + 39 tRNA(Leu) + 29 tRNA(Lys) + 21 tRNA(Met) + 42 tRNA(Phe) + 22 tRNA(Pro) + 40 tRNA(Ser) + 36 tRNA(Thr) + 13 tRNA(Trp) + 26 tRNA(Tyr) + 51 tRNA(Val) + YHR092C_peptide  (cytoplasm)

18527. r_YHR094C_peptide_translation
   2286 H2O + 1143 ATP + 1143 GTP + 37 Ala-tRNA(Ala) + 21 Arg-tRNA(Arg) + 22 Asn-tRNA(Asn) + 18 Asp-tRNA(Asp) + 18 Cys-tRNA(Cys) + 17 Gln-tRNA(Gln) + 22 Glu-tRNA(Glu) + 54 Gly-tRNA(Gly) + 6 His-tRNA(His) + 42 Ile-tRNA(Ile) + 35 Leu-tRNA(Leu) + 20 Lys-tRNA(Lys) + 25 Met-tRNA(Met) + 42 Phe-tRNA(Phe) + 24 Pro-tRNA(Pro) + 48 Ser-tRNA(Ser) + 29 Thr-tRNA(Thr) + 12 Trp-tRNA(Trp) + 29 Tyr-tRNA(Tyr) + 50 Val-tRNA(Val) → 2286 H+ + 2286 phosphate + 1143 ADP + 1143 GDP + 37 tRNA(Ala) + 21 tRNA(Arg) + 22 tRNA(Asn) + 18 tRNA(Asp) + 18 tRNA(Cys) + 17 tRNA(Gln) + 22 tRNA(Glu) + 54 tRNA(Gly) + 6 tRNA(His) + 42 tRNA(Ile) + 35 tRNA(Leu) + 20 tRNA(Lys) + 25 tRNA(Met) + 42 tRNA(Phe) + 24 tRNA(Pro) + 48 tRNA(Ser) + 29 tRNA(Thr) + 12 tRNA(Trp) + 29 tRNA(Tyr) + 50 tRNA(Val) + YHR094C_peptide  (cytoplasm)

18528. r_YHR096C_peptide_translation
   2374 H2O + 1187 ATP + 1187 GTP + 32 Ala-tRNA(Ala) + 26 Arg-tRNA(Arg) + 24 Asn-tRNA(Asn) + 18 Asp-tRNA(Asp) + 15 Cys-tRNA(Cys) + 18 Gln-tRNA(Gln) + 31 Glu-tRNA(Glu) + 53 Gly-tRNA(Gly) + 2 His-tRNA(His) + 39 Ile-tRNA(Ile) + 45 Leu-tRNA(Leu) + 25 Lys-tRNA(Lys) + 22 Met-tRNA(Met) + 41 Phe-tRNA(Phe) + 23 Pro-tRNA(Pro) + 49 Ser-tRNA(Ser) + 41 Thr-tRNA(Thr) + 12 Trp-tRNA(Trp) + 30 Tyr-tRNA(Tyr) + 47 Val-tRNA(Val) → 2374 H+ + 2374 phosphate + 1187 ADP + 1187 GDP + 32 tRNA(Ala) + 26 tRNA(Arg) + 24 tRNA(Asn) + 18 tRNA(Asp) + 15 tRNA(Cys) + 18 tRNA(Gln) + 31 tRNA(Glu) + 53 tRNA(Gly) + 2 tRNA(His) + 39 tRNA(Ile) + 45 tRNA(Leu) + 25 tRNA(Lys) + 22 tRNA(Met) + 41 tRNA(Phe) + 23 tRNA(Pro) + 49 tRNA(Ser) + 41 tRNA(Thr) + 12 tRNA(Trp) + 30 tRNA(Tyr) + 47 tRNA(Val) + YHR096C_peptide  (cytoplasm)

18529. r_YHR100C_peptide_translation
   746 H2O + 373 ATP + 373 GTP + 8 Ala-tRNA(Ala) + 6 Arg-tRNA(Arg) + 14 Asn-tRNA(Asn) + 14 Asp-tRNA(Asp) + 3 Cys-tRNA(Cys) + 2 Gln-tRNA(Gln) + 5 Glu-tRNA(Glu) + 9 Gly-tRNA(Gly) + 5 His-tRNA(His) + 12 Ile-tRNA(Ile) + 22 Leu-tRNA(Leu) + 17 Lys-tRNA(Lys) + 4 Met-tRNA(Met) + 7 Phe-tRNA(Phe) + 11 Pro-tRNA(Pro) + 14 Ser-tRNA(Ser) + 10 Thr-tRNA(Thr) + 3 Trp-tRNA(Trp) + 8 Tyr-tRNA(Tyr) + 12 Val-tRNA(Val) → 746 H+ + 746 phosphate + 373 ADP + 373 GDP + 8 tRNA(Ala) + 6 tRNA(Arg) + 14 tRNA(Asn) + 14 tRNA(Asp) + 3 tRNA(Cys) + 2 tRNA(Gln) + 5 tRNA(Glu) + 9 tRNA(Gly) + 5 tRNA(His) + 12 tRNA(Ile) + 22 tRNA(Leu) + 17 tRNA(Lys) + 4 tRNA(Met) + 7 tRNA(Phe) + 11 tRNA(Pro) + 14 tRNA(Ser) + 10 tRNA(Thr) + 3 tRNA(Trp) + 8 tRNA(Tyr) + 12 tRNA(Val) + YHR100C_peptide  (cytoplasm)

18530. r_YHR104W_peptide_translation
   1314 H2O + 657 ATP + 657 GTP + 17 Ala-tRNA(Ala) + 10 Arg-tRNA(Arg) + 13 Asn-tRNA(Asn) + 19 Asp-tRNA(Asp) + 6 Cys-tRNA(Cys) + 12 Gln-tRNA(Gln) + 22 Glu-tRNA(Glu) + 22 Gly-tRNA(Gly) + 11 His-tRNA(His) + 24 Ile-tRNA(Ile) + 36 Leu-tRNA(Leu) + 29 Lys-tRNA(Lys) + 5 Met-tRNA(Met) + 16 Phe-tRNA(Phe) + 15 Pro-tRNA(Pro) + 18 Ser-tRNA(Ser) + 16 Thr-tRNA(Thr) + 5 Trp-tRNA(Trp) + 12 Tyr-tRNA(Tyr) + 20 Val-tRNA(Val) → 1314 H+ + 1314 phosphate + 657 ADP + 657 GDP + 17 tRNA(Ala) + 10 tRNA(Arg) + 13 tRNA(Asn) + 19 tRNA(Asp) + 6 tRNA(Cys) + 12 tRNA(Gln) + 22 tRNA(Glu) + 22 tRNA(Gly) + 11 tRNA(His) + 24 tRNA(Ile) + 36 tRNA(Leu) + 29 tRNA(Lys) + 5 tRNA(Met) + 16 tRNA(Phe) + 15 tRNA(Pro) + 18 tRNA(Ser) + 16 tRNA(Thr) + 5 tRNA(Trp) + 12 tRNA(Tyr) + 20 tRNA(Val) + YHR104W_peptide  (cytoplasm)

18531. r_YHR106W_peptide_translation
   1374 H2O + 687 ATP + 687 GTP + 35 Ala-tRNA(Ala) + 16 Arg-tRNA(Arg) + 14 Asn-tRNA(Asn) + 14 Asp-tRNA(Asp) + 4 Cys-tRNA(Cys) + 9 Gln-tRNA(Gln) + 24 Glu-tRNA(Glu) + 28 Gly-tRNA(Gly) + 7 His-tRNA(His) + 26 Ile-tRNA(Ile) + 23 Leu-tRNA(Leu) + 20 Lys-tRNA(Lys) + 11 Met-tRNA(Met) + 14 Phe-tRNA(Phe) + 14 Pro-tRNA(Pro) + 26 Ser-tRNA(Ser) + 24 Thr-tRNA(Thr) + 2 Trp-tRNA(Trp) + 9 Tyr-tRNA(Tyr) + 23 Val-tRNA(Val) → 1374 H+ + 1374 phosphate + 687 ADP + 687 GDP + 35 tRNA(Ala) + 16 tRNA(Arg) + 14 tRNA(Asn) + 14 tRNA(Asp) + 4 tRNA(Cys) + 9 tRNA(Gln) + 24 tRNA(Glu) + 28 tRNA(Gly) + 7 tRNA(His) + 26 tRNA(Ile) + 23 tRNA(Leu) + 20 tRNA(Lys) + 11 tRNA(Met) + 14 tRNA(Phe) + 14 tRNA(Pro) + 26 tRNA(Ser) + 24 tRNA(Thr) + 2 tRNA(Trp) + 9 tRNA(Tyr) + 23 tRNA(Val) + YHR106W_peptide  (cytoplasm)

18532. r_YHR109W_peptide_translation
   2346 H2O + 1173 ATP + 1173 GTP + 25 Ala-tRNA(Ala) + 28 Arg-tRNA(Arg) + 30 Asn-tRNA(Asn) + 44 Asp-tRNA(Asp) + 8 Cys-tRNA(Cys) + 18 Gln-tRNA(Gln) + 48 Glu-tRNA(Glu) + 12 Gly-tRNA(Gly) + 13 His-tRNA(His) + 46 Ile-tRNA(Ile) + 59 Leu-tRNA(Leu) + 33 Lys-tRNA(Lys) + 12 Met-tRNA(Met) + 44 Phe-tRNA(Phe) + 29 Pro-tRNA(Pro) + 48 Ser-tRNA(Ser) + 38 Thr-tRNA(Thr) + 5 Trp-tRNA(Trp) + 23 Tyr-tRNA(Tyr) + 23 Val-tRNA(Val) → 2346 H+ + 2346 phosphate + 1173 ADP + 1173 GDP + 25 tRNA(Ala) + 28 tRNA(Arg) + 30 tRNA(Asn) + 44 tRNA(Asp) + 8 tRNA(Cys) + 18 tRNA(Gln) + 48 tRNA(Glu) + 12 tRNA(Gly) + 13 tRNA(His) + 46 tRNA(Ile) + 59 tRNA(Leu) + 33 tRNA(Lys) + 12 tRNA(Met) + 44 tRNA(Phe) + 29 tRNA(Pro) + 48 tRNA(Ser) + 38 tRNA(Thr) + 5 tRNA(Trp) + 23 tRNA(Tyr) + 23 tRNA(Val) + YHR109W_peptide  (cytoplasm)

18533. r_YHR116W_peptide_translation
   610 H2O + 305 ATP + 305 GTP + 6 Ala-tRNA(Ala) + 10 Arg-tRNA(Arg) + 12 Asn-tRNA(Asn) + 12 Asp-tRNA(Asp) + 4 Cys-tRNA(Cys) + 9 Gln-tRNA(Gln) + 8 Glu-tRNA(Glu) + 3 Gly-tRNA(Gly) + Ile-tRNA(Ile) + 5 Leu-tRNA(Leu) + 11 Lys-tRNA(Lys) + 4 Met-tRNA(Met) + 4 Phe-tRNA(Phe) + 12 Pro-tRNA(Pro) + 23 Ser-tRNA(Ser) + 13 Thr-tRNA(Thr) + 2 Trp-tRNA(Trp) + 9 Tyr-tRNA(Tyr) + 4 Val-tRNA(Val) → 610 H+ + 610 phosphate + 305 ADP + 305 GDP + 6 tRNA(Ala) + 10 tRNA(Arg) + 12 tRNA(Asn) + 12 tRNA(Asp) + 4 tRNA(Cys) + 9 tRNA(Gln) + 8 tRNA(Glu) + 3 tRNA(Gly) + tRNA(Ile) + 5 tRNA(Leu) + 11 tRNA(Lys) + 4 tRNA(Met) + 4 tRNA(Phe) + 12 tRNA(Pro) + 23 tRNA(Ser) + 13 tRNA(Thr) + 2 tRNA(Trp) + 9 tRNA(Tyr) + 4 tRNA(Val) + YHR116W_peptide  (cytoplasm)

18534. r_YHR119W_peptide_translation
   4326 H2O + 2163 ATP + 2163 GTP + 63 Ala-tRNA(Ala) + 70 Arg-tRNA(Arg) + 68 Asn-tRNA(Asn) + 57 Asp-tRNA(Asp) + 13 Cys-tRNA(Cys) + 41 Gln-tRNA(Gln) + 90 Glu-tRNA(Glu) + 45 Gly-tRNA(Gly) + 34 His-tRNA(His) + 67 Ile-tRNA(Ile) + 83 Leu-tRNA(Leu) + 100 Lys-tRNA(Lys) + 15 Met-tRNA(Met) + 38 Phe-tRNA(Phe) + 52 Pro-tRNA(Pro) + 107 Ser-tRNA(Ser) + 47 Thr-tRNA(Thr) + 4 Trp-tRNA(Trp) + 47 Tyr-tRNA(Tyr) + 40 Val-tRNA(Val) → 4326 H+ + 4326 phosphate + 2163 ADP + 2163 GDP + 63 tRNA(Ala) + 70 tRNA(Arg) + 68 tRNA(Asn) + 57 tRNA(Asp) + 13 tRNA(Cys) + 41 tRNA(Gln) + 90 tRNA(Glu) + 45 tRNA(Gly) + 34 tRNA(His) + 67 tRNA(Ile) + 83 tRNA(Leu) + 100 tRNA(Lys) + 15 tRNA(Met) + 38 tRNA(Phe) + 52 tRNA(Pro) + 107 tRNA(Ser) + 47 tRNA(Thr) + 4 tRNA(Trp) + 47 tRNA(Tyr) + 40 tRNA(Val) + YHR119W_peptide  (cytoplasm)

18535. r_YHR123W_peptide_translation
   1570 H2O + 785 ATP + 785 GTP + 19 Ala-tRNA(Ala) + 9 Arg-tRNA(Arg) + 17 Asn-tRNA(Asn) + 16 Asp-tRNA(Asp) + 6 Cys-tRNA(Cys) + 11 Gln-tRNA(Gln) + 12 Glu-tRNA(Glu) + 23 Gly-tRNA(Gly) + 10 His-tRNA(His) + 36 Ile-tRNA(Ile) + 44 Leu-tRNA(Leu) + 14 Lys-tRNA(Lys) + 12 Met-tRNA(Met) + 33 Phe-tRNA(Phe) + 13 Pro-tRNA(Pro) + 35 Ser-tRNA(Ser) + 26 Thr-tRNA(Thr) + 8 Trp-tRNA(Trp) + 22 Tyr-tRNA(Tyr) + 26 Val-tRNA(Val) → 1570 H+ + 1570 phosphate + 785 ADP + 785 GDP + 19 tRNA(Ala) + 9 tRNA(Arg) + 17 tRNA(Asn) + 16 tRNA(Asp) + 6 tRNA(Cys) + 11 tRNA(Gln) + 12 tRNA(Glu) + 23 tRNA(Gly) + 10 tRNA(His) + 36 tRNA(Ile) + 44 tRNA(Leu) + 14 tRNA(Lys) + 12 tRNA(Met) + 33 tRNA(Phe) + 13 tRNA(Pro) + 35 tRNA(Ser) + 26 tRNA(Thr) + 8 tRNA(Trp) + 22 tRNA(Tyr) + 26 tRNA(Val) + YHR123W_peptide  (cytoplasm)

18536. r_YHR128W_peptide_translation
   870 H2O + 435 ATP + 435 GTP + 8 Ala-tRNA(Ala) + 15 Arg-tRNA(Arg) + 9 Asn-tRNA(Asn) + 11 Asp-tRNA(Asp) + 5 Cys-tRNA(Cys) + 6 Gln-tRNA(Gln) + 19 Glu-tRNA(Glu) + 17 Gly-tRNA(Gly) + 2 His-tRNA(His) + 18 Ile-tRNA(Ile) + 24 Leu-tRNA(Leu) + 12 Lys-tRNA(Lys) + 6 Met-tRNA(Met) + 10 Phe-tRNA(Phe) + 10 Pro-tRNA(Pro) + 10 Ser-tRNA(Ser) + 10 Thr-tRNA(Thr) + 10 Tyr-tRNA(Tyr) + 15 Val-tRNA(Val) → 870 H+ + 870 phosphate + 435 ADP + 435 GDP + 8 tRNA(Ala) + 15 tRNA(Arg) + 9 tRNA(Asn) + 11 tRNA(Asp) + 5 tRNA(Cys) + 6 tRNA(Gln) + 19 tRNA(Glu) + 17 tRNA(Gly) + 2 tRNA(His) + 18 tRNA(Ile) + 24 tRNA(Leu) + 12 tRNA(Lys) + 6 tRNA(Met) + 10 tRNA(Phe) + 10 tRNA(Pro) + 10 tRNA(Ser) + 10 tRNA(Thr) + 10 tRNA(Tyr) + 15 tRNA(Val) + YHR128W_peptide  (cytoplasm)

18537. r_YHR137W_peptide_translation
   2058 H2O + 1029 ATP + 1029 GTP + 30 Ala-tRNA(Ala) + 22 Arg-tRNA(Arg) + 27 Asn-tRNA(Asn) + 36 Asp-tRNA(Asp) + 2 Cys-tRNA(Cys) + 18 Gln-tRNA(Gln) + 29 Glu-tRNA(Glu) + 23 Gly-tRNA(Gly) + 6 His-tRNA(His) + 34 Ile-tRNA(Ile) + 47 Leu-tRNA(Leu) + 33 Lys-tRNA(Lys) + 18 Met-tRNA(Met) + 32 Phe-tRNA(Phe) + 29 Pro-tRNA(Pro) + 46 Ser-tRNA(Ser) + 31 Thr-tRNA(Thr) + 8 Trp-tRNA(Trp) + 20 Tyr-tRNA(Tyr) + 23 Val-tRNA(Val) → 2058 H+ + 2058 phosphate + 1029 ADP + 1029 GDP + 30 tRNA(Ala) + 22 tRNA(Arg) + 27 tRNA(Asn) + 36 tRNA(Asp) + 2 tRNA(Cys) + 18 tRNA(Gln) + 29 tRNA(Glu) + 23 tRNA(Gly) + 6 tRNA(His) + 34 tRNA(Ile) + 47 tRNA(Leu) + 33 tRNA(Lys) + 18 tRNA(Met) + 32 tRNA(Phe) + 29 tRNA(Pro) + 46 tRNA(Ser) + 31 tRNA(Thr) + 8 tRNA(Trp) + 20 tRNA(Tyr) + 23 tRNA(Val) + YHR137W_peptide  (cytoplasm)

18538. r_YHR144C_peptide_translation
   1254 H2O + 627 ATP + 627 GTP + 15 Ala-tRNA(Ala) + 23 Arg-tRNA(Arg) + 17 Asn-tRNA(Asn) + 16 Asp-tRNA(Asp) + 14 Cys-tRNA(Cys) + 12 Gln-tRNA(Gln) + 22 Glu-tRNA(Glu) + 15 Gly-tRNA(Gly) + 9 His-tRNA(His) + 20 Ile-tRNA(Ile) + 32 Leu-tRNA(Leu) + 18 Lys-tRNA(Lys) + 9 Met-tRNA(Met) + 13 Phe-tRNA(Phe) + 10 Pro-tRNA(Pro) + 19 Ser-tRNA(Ser) + 20 Thr-tRNA(Thr) + Trp-tRNA(Trp) + 8 Tyr-tRNA(Tyr) + 20 Val-tRNA(Val) → 1254 H+ + 1254 phosphate + 627 ADP + 627 GDP + 15 tRNA(Ala) + 23 tRNA(Arg) + 17 tRNA(Asn) + 16 tRNA(Asp) + 14 tRNA(Cys) + 12 tRNA(Gln) + 22 tRNA(Glu) + 15 tRNA(Gly) + 9 tRNA(His) + 20 tRNA(Ile) + 32 tRNA(Leu) + 18 tRNA(Lys) + 9 tRNA(Met) + 13 tRNA(Phe) + 10 tRNA(Pro) + 19 tRNA(Ser) + 20 tRNA(Thr) + tRNA(Trp) + 8 tRNA(Tyr) + 20 tRNA(Val) + YHR144C_peptide  (cytoplasm)